One subsystem of RA6 (SystemsBioinformatics/pub-data), a genome-scale metabolic model of Pseudomonas putida KT2440: 18 reactions and 6 genes.

reaction | equation | compartment | EC | gene rule | PMID
4-Carboxymethylenebut-2-en-4-olide lactonohydrolase | H2O + cis-4-Carboxymethylenebut-2-en-4-olide <=> 2-Maleylacetate | system | 3.1.1.45 | PP_1184 or PP_4178 | -
4-carboxymethylenebut-2-en-4-olide lactonohydrolase | H2O + trans-4-Carboxymethylenebut-2-en-4-olide <=> 2-Maleylacetate | system | 3.1.1.45 | PP_1184 or PP_4178 | -
rxn02969 | Oxygen + 4-Chlorocatechol <=> 3-Chloro-cis,cis-muconate | system | 1.13.11.1 | PP_3713 or PP_3166 | -
(2R)-2-chloro-2,5-dihydro-5-oxofuran-2-acetate lyase (ring-opening) | 2-Chloro-2,5-dihydro-5-oxofuran-2-acetate <=> 3-Chloro-cis,cis-muconate | system | 5.5.1.7 | PP_3715 | -
rxn03691 | 3-Chloro-cis,cis-muconate <=> CO2 + Hydrochloric acid + Protoanemonin | system | 5.5.1.1 | PP_3715 | -
1,3,4,6-tetrachloro-1,4-cyclohexadiene chlorohydrolase | H2O + 1,3,4,6-Tetrachloro-1,4-cyclohexadiene <=> Hydrochloric acid + 2,4,5-Trichloro-2,5-cyclohexadiene-1-ol | system | 3.8.1.5 | PP_4624 | -
rxn03671 | H2O + 2,4,5-Trichloro-2,5-cyclohexadiene-1-ol <=> Hydrochloric acid + 2,5-Dichloro-2,5-cyclohexadiene-1,4-diol | system | 3.8.1.5 | PP_4624 | -
rxn03693 | Hydrochloric acid + trans-2-Chloro-4-carboxymethylenebut-2-en-1,4-olide <=> 2,5-Dichloro-cis,cis-muconate | system | 5.5.1.7 | PP_3715 | -
2-chloro-2,5-dihydro-5-oxofuran-2-acetate lyase | 2,3,5-Trichloro-cis,cis-muconate <=> Hydrochloric acid + 2,5-Dichloro-carboxymethylenebut-2-en-4-olide | system | 5.5.1.7 | PP_3715 | -
2-chloro-2,5-dihydro-5-oxofuran-2-acetate lyase (decyclizing) | 2-Chloro-cis,cis-muconate <=> Hydrochloric acid + trans-4-Carboxymethylenebut-2-en-4-olide | system | 5.5.1.7 | PP_3715 | -
beta-hexachlorocyclohexane halidohydrolase | H2O + beta-1,2,3,4,5,6-Hexachlorocyclohexane <=> Hydrochloric acid + beta-2,3,4,5,6-Pentachlorocyclohexanol | system | 3.8.1.5 | PP_4624 | -
beta-2,3,4,5,6-Pentachlorocyclohexanol halidohydrolase | H2O + beta-2,3,4,5,6-Pentachlorocyclohexanol <=> Hydrochloric acid + beta-2,3,5,6-Tetrachloro-1,4-cyclohexanediol | system | 3.8.1.5 | PP_4624 | -
2,3,5-trichlorodienelactone lyase (decyclizing) | Tetrachloro-cis,cis-muconate <=> Hydrochloric acid + 2,3,5-Trichlorodienelactone | system | 5.5.1.7 | PP_3715 | -
2,3,5-trichlorodienelactone lactonohydrolase | H2O + 2,3,5-Trichlorodienelactone <=> 2,3,5-Trichloromaleylacetate | system | 3.1.1.45 | PP_1184 or PP_4178 | -
4-carboxymethylenebut-2-en-4-olide lactonohydrolase | H2O + 2,5-Dichloro-carboxymethylenebut-2-en-4-olide <=> 2,5-Dichloro-4-oxohex-2-enedioate | system | 3.1.1.45 | PP_1184 or PP_4178 | -
Protoanemonin lactonohydrolase | H2O + Protoanemonin <=> cis-Acetylacrylate | system | 3.1.1.45 | PP_1184 or PP_4178 | -
rxn03801 | H2O + cis-2-Chloro-4-carboxymethylenebut-2-en-1,4-olide <=> 2-Chloromaleylacetate | system | 3.1.1.45 | PP_1184 or PP_4178 | -
tetrachlorocatechol:oxygen 1,2-oxidoreductase | Oxygen + Tetrachlorocatechol <=> Tetrachloro-cis,cis-muconate | system | 1.13.11.1 | PP_3713 or PP_3166 | -

Genes: PP_1184, PP_4178, PP_3713, PP_3166, PP_3715, PP_4624

Subsystem: Chlorocyclohexane and chlorobenzene degradation